PlantCoreMetabolism v1.3.0 (cropsinsilico/ODE_FBA_Photosynthesis2021): adenosinenucleotidesless thanigreater thandenovoless than/igreater thanbiosynthesis
Organism: an organism or community that the file does not name
7 reactions and 14 genes.

reaction | equation | compartment | EC | gene rule | PMID
ADENYL-KIN-RXN:Adenylate kinase | 0.35 aATP + AMP + 0.65 ATP + 0.65 H+ <=> aADP + ADP | cytoplasm | 2.7.4.3 | Glyma.20G203300 or Glyma.02G164900 or Glyma.06G171800 or Glyma.01G111700 | -
ADENYL-KIN-RXN:Adenylate kinase | 0.3 H+ + 0.9 ATP + 0.1 aATP + AMP <=> 1.6 ADP + 0.4 aADP | plastid | 2.7.4.3 | Glyma.09G096800 or Glyma.20G203300 or Glyma.19G088000 or Glyma.09G234300 | -
ADPREDUCT-RXN:NIL | 0.01 H+ + 0.2 aADP + 0.8 ADP + Reduced thioredoxin => Oxidized thioredoxin + 0.21 dADP + 0.79 dADP + H2O | plastid | 1.17.4.1 | - | -
DADPKIN-RXN:NIL | 0.1 H+ + 0.9 ATP + 0.1 aATP + 0.21 dADP + 0.79 dADP => 0.2 aADP + 0.8 ADP + 0.21 dATP + 0.79 dATP | plastid | 2.7.4.6 | - | -
ADENYL-KIN-RXN:Adenylate kinase | AMP + 0.9 ATP + 0.3 H+ + 0.1 aATP <=> 1.6 ADP + 0.4 aADP | mitochondrion | 2.7.4.3 | Glyma.16G059400 or Glyma.19G177500 or Glyma.20G203300 or Glyma.03G176800 or Glyma.13G136000 or Glyma.10G048200 | -
ADENYLOSUCCINATE-SYNTHASE-RXN:adenylosuccinate synthetase | L-ASPARTATE + 0.9 GTP + IMP + 0.1 aGTP => 1.3 H+ + 0.2 GDP + Pi + 0.8 aGDP + Adenylosuccinate | plastid | 6.3.4.4 | Glyma.18G123900 | -
AMPSYN-RXN:Adenylosuccinate lyase | Adenylosuccinate => AMP + Fumarate | plastid | 4.3.2.2 | Glyma.10G247800 | -